One subsystem of AAA027M14 (celawson87/reverseEcology), a genome-scale metabolic model of an organism or community that the file does not name: 12 reactions and 15 genes.
The model file names no subsystems; reactions are grouped by the subsystem or pathway that their identifiers have in BiGG, VMH, KEGG or MetaCyc, so a group may be only a fragment of its pathway.

1. L-Homoserine:NADP+ oxidoreductase, EC 1.1.1.3
   NADP + L-Homoserine <-> NADPH + H+ + L-Aspartate4-semialdehyde  (cytosol)
   Genes: AAA027M14_CDS_327

2. L-Homoserine:NAD+ oxidoreductase, EC 1.1.1.3
   NAD + L-Homoserine <-> NADH + H+ + L-Aspartate4-semialdehyde  (cytosol)
   Genes: AAA027M14_CDS_327

3. 3-Phospho-D-glycerate:NAD+ 2-oxidoreductase, EC 1.1.1.95
   NAD + 3-Phosphoglycerate <-> NADH + H+ + 3-Phosphonooxypyruvate  (cytosol)
   Genes: AAA027M14_CDS_659

4. 3-Phosphoserine:2-oxoglutarate aminotransferase, EC 2.6.1.52
   2-Oxoglutarate + phosphoserine <-> L-Glutamate + 3-Phosphonooxypyruvate  (cytosol)
   Genes: AAA027M14_CDS_820

5. ATP:L-homoserine O-phosphotransferase, EC 2.7.1.39
   ATP + L-Homoserine <-> ADP + O-Phospho-L-homoserine  (cytosol)
   Genes: AAA027M14_CDS_325

6. O-Phospho-L-homoserine phospho-lyase (adding water), EC 4.2.3.1, 4.2.99.2
   H2O + O-Phospho-L-homoserine -> Phosphate + H+ + L-Threonine  (cytosol)
   Genes: AAA027M14_CDS_326

7. L-Threonine acetaldehyde-lyase, EC 4.1.2.5
   L-Threonine <-> Glycine + Acetaldehyde  (cytosol)
   Genes: AAA027M14_CDS_812

8. 5,10-Methylenetetrahydrofolate:glycine hydroxymethyltransferase, EC 2.1.2.1
   H2O + Glycine + 5-10-Methylenetetrahydrofolate <-> L-Serine + Tetrahydrofolate  (cytosol)
   Genes: AAA027M14_CDS_318 or AAA027M14_CDS_270

9. L-Serine hydro-lyase (adding indoleglycerol-phosphate), EC 4.2.1.20
   L-Serine + Indoleglycerol phosphate -> H2O + L-Tryptophan + Glyceraldehyde3-phosphate  (cytosol)
   Genes: AAA027M14_CDS_451 and AAA027M14_CDS_452

10. ATP:L-aspartate 4-phosphotransferase, EC 2.7.2.4
   ATP + L-Aspartate + H+ <-> ADP + 4-Phospho-L-aspartate  (cytosol)
   Genes: AAA027M14_CDS_38

11. L-Aspartate-4-semialdehyde:NADP+ oxidoreductase (phosphorylating), EC 1.2.1.11
   NADPH + 4-Phospho-L-aspartate -> NADP + Phosphate + L-Aspartate4-semialdehyde  (cytosol)
   Genes: AAA027M14_CDS_39 or AAA027M14_CDS_40

12. L-O-Phosphoserine phosphohydrolase, EC 3.1.3.3
   H2O + phosphoserine -> Phosphate + L-Serine + H+  (cytosol)
   Genes: AAA027M14_CDS_115 or AAA027M14_CDS_620

Genes: AAA027M14_CDS_812, AAA027M14_CDS_327, AAA027M14_CDS_659, AAA027M14_CDS_326, AAA027M14_CDS_451, AAA027M14_CDS_452, AAA027M14_CDS_820, AAA027M14_CDS_325, AAA027M14_CDS_318, AAA027M14_CDS_270, AAA027M14_CDS_38, AAA027M14_CDS_39, AAA027M14_CDS_40, AAA027M14_CDS_115, AAA027M14_CDS_620

Subsystem: Glycine, serine and threonine metabolism